Path2Models BMID000000141946: Purine metabolism
Organism: Spirochaeta caldaria (strain ATCC 51460 / DSM 7334 / H1)
85 reactions and 103 genes.
The model assigns no subsystems; reactions are grouped by the KEGG pathway of their KEGG reaction, so a group may be only a fragment of its pathway. Arrows are two-way because the pipeline did not curate directions.

- pyruvate + ATP ⇌ H(+) + ADP + phosphoenolpyruvate in the intracellular. ATP:pyruvate 2-O-phosphotransferase (EC 2.7.1.40), encoded by Spica_0776 or Spica_0493 or MetaCyc_GHIK_798_MONOMER. KEGG R00200.
- H(+) + pyruvate + GTP ⇌ H(+) + GDP(2-) + phosphoenolpyruvate in the intracellular. GTP:pyruvate 2-O-phosphotransferase (EC 2.7.1.40), encoded by Spica_0776 or Spica_0493. KEGG R00430.
- thioredoxin + GDP(2-) ⇌ thioredoxin disulfide + H2O + dGDP in the intracellular. 2'-Deoxyguanosine 5'-diphosphate:oxidized-thioredoxin 2'-oxidoreductase (EC 1.17.4.1), encoded by Spica_1974. KEGG R02019.
- H(+) + ATP + dGDP ⇌ dGTP(3-) + ADP in the intracellular. ATP:dGDP phosphotransferase (EC 2.7.4.6), encoded by Spica_0493 or Spica_0776 or MetaCyc_GHIK_861_MONOMER or MetaCyc_GHIK_513_MONOMER. KEGG R01857.
- thioredoxin + GTP ⇌ thioredoxin disulfide + H2O + dGTP(3-) in the intracellular. 2'-Deoxyguanosine 5'-triphosphate:oxydized-thioredoxin 2'-oxidoreductase (EC 1.17.4.2), encoded by Spica_1106. KEGG R02020.
- diphosphate(3-) + DNA ⇌ dGTP(3-) + DNA in the intracellular. Deoxyguanosine 5'-triphosphate:DNA deoxynucleotidyltransferase (DNA-directed) (EC 2.7.7.7), encoded by Spica_0002 or Spica_0203 or Spica_0450 or Spica_1028 or Spica_1412 or Spica_1511 or Spica_1964 or Spica_2582. KEGG R00376.
- H2O + dGTP(3-) ⇌ H(+) + diphosphate(3-) + dGMP(2-) in the intracellular. 2'-Deoxyguanosine 5'-triphosphate diphosphohydrolase (EC 3.5.4.25, 3.6.1.-, 3.6.1.19, 3.6.1.23, 3.6.1.55, 3.6.1.56), encoded by Spica_1254. KEGG R01855.
- H2O + dGMP(2-) ⇌ 2'-deoxyguanosine + phosphate in the intracellular. 2'-Deoxyguanosine 5'-monophosphate phosphohydrolase (EC 3.1.3.2, 3.1.3.31, 3.1.3.5, 3.1.3.6, 3.6.1.11), encoded by Spica_0137 or Spica_2180. KEGG R01968.
- guanine + 2-deoxy-alpha-D-ribose 1-phosphate(2-) ⇌ 2'-deoxyguanosine + phosphate in the intracellular. Deoxyguanosine:orthophosphate ribosyltransferase (EC 2.4.2.1, 2.4.2.4), encoded by Spica_0370 or Spica_0760 or MetaCyc_GHIK_379_MONOMER or MetaCyc_GHIK_780_MONOMER. KEGG R01969.
- H(+) + dGMP(2-) + ADP ⇌ ATP + 2'-deoxyguanosine in the intracellular. ATP:deoxyguanosine 5'-phosphotransferase (EC 2.7.1.113, 2.7.1.74), encoded by Spica_0137 or Spica_2180. KEGG R01967.
- H2O + L-glutamine zwitterion + 5-phosphoribosyl diphosphate ⇌ diphosphate(3-) + 5-phosphonato-D-ribosylaminium(1-) + L-glutamate in the intracellular. 5-phosphoribosylamine:diphosphate phospho-alpha-D-ribosyltransferase (glutamate-amidating) (EC 2.4.2.14), encoded by Spica_2414 or MetaCyc_GHIK_2471_MONOMER. KEGG R01072.
- H2O + 5'-xanthylate(2-) + ATP + L-glutamine zwitterion ⇌ 2 H(+) + diphosphate(3-) + GMP(3-) + AMP + L-glutamate in the intracellular. Xanthosine-5'-phosphate:L-glutamine amido-ligase (AMP-forming) (EC 6.3.4.1, 6.3.5.2), encoded by Spica_1847 or MetaCyc_GHIK_960_MONOMER or MetaCyc_GHIK_1900_MONOMER. KEGG R01231.
- H2O + ATP + L-glutamine zwitterion + N(2)-formyl-N(1)-(5-phospho-D-ribosyl)glycinamide(2-) ⇌ H(+) + 2-(Formamido)-N1-(5-prime-phosphoribosyl)acetamidine + ADP + L-glutamate + phosphate in the intracellular. 5'-Phosphoribosylformylglycinamide:L-glutamine amido-ligase (ADP-forming) (EC 6.3.5.3), encoded by Spica_2398 or MetaCyc_GHIK_2455_MONOMER. KEGG R04463.
- H(+) + ATP + 2-(Formamido)-N1-(5-prime-phosphoribosyl)acetamidine ⇌ H(+) + 5-amino-1-(5-phosphonato-D-ribosyl)imidazol-3-ium + ADP + phosphate in the intracellular. 2-(Formamido)-N1-(5-phosphoribosyl)acetamidine cyclo-ligase (ADP-forming) (EC 6.3.3.1), encoded by Spica_2415 or MetaCyc_GHIK_2472_MONOMER. KEGG R04208.
- 2 H(+) + 5-carboxylatoamino-1-(5-O-phosphonato-D-ribosyl)imidazole(3-) + ADP + phosphate ⇌ ATP + 5-amino-1-(5-phosphonato-D-ribosyl)imidazol-3-ium + bicarbonate in the intracellular. 5-amino-1-(5-phospho-D-ribosyl)imidazole:carbon-dioxide ligase (ADP-forming) (EC 6.3.4.18), encoded by Spica_2463 or MetaCyc_GHIK_2520_MONOMER. KEGG R07404.
- 2 H(+) + 5-amino-1-(5-phosphonato-D-ribosyl)imidazole-4-carboxylate ⇌ CO(2) + 5-amino-1-(5-phosphonato-D-ribosyl)imidazol-3-ium in the intracellular. 1-(5-phospho-D-ribosyl)-5-amino-4-imidazolecarboxylate carboxy-lyase (EC 4.1.1.21), encoded by MetaCyc_GHIK_2520_MONOMER or MetaCyc_GHIK_2521_MONOMER. KEGG R04209.
- 2 H(+) + carbamoyl phosphate(2-) + ADP ⇌ CO(2) + NH4(+) + ATP in the intracellular. ATP:carbamate phosphotransferase (EC 2.7.2.2), no gene assigned. KEGG R00150.
- H(+) + H2O + 2'-deoxyadenosine ⇌ NH4(+) + 2'-deoxyinosine in the intracellular. Deoxyadenosine aminohydrolase (EC 3.5.4.17, 3.5.4.4), encoded by Spica_0423 or MetaCyc_GHIK_434_MONOMER. KEGG R02556.
- hypoxanthine + 2-deoxy-alpha-D-ribose 1-phosphate(2-) ⇌ phosphate + 2'-deoxyinosine in the intracellular. Deoxyinosine:orthophosphate ribosyltransferase (EC 2.4.2.1, 2.4.2.4), encoded by Spica_0370 or Spica_0760 or MetaCyc_GHIK_379_MONOMER or MetaCyc_GHIK_780_MONOMER. KEGG R02748.
- H(+) + H2O + adenosine ⇌ NH4(+) + inosine in the intracellular. Adenosine aminohydrolase (EC 3.5.4.4), encoded by Spica_0423 or MetaCyc_GHIK_434_MONOMER. KEGG R01560.
- inosine + phosphate ⇌ IMP(2-) + H2O in the intracellular. Inosine 5'-monophosphate phosphohydrolase (EC 3.1.3.1, 3.1.3.31, 3.1.3.5), encoded by Spica_0137 or Spica_2180 or MetaCyc_GHIK_138_MONOMER. KEGG R01126.
- H(+) + IMP(2-) + L-aspartate(1-) + GTP ⇌ 2 H(+) + GDP(2-) + N(6)-(1,2-dicarboxylatoethyl)-AMP(4-) + phosphate in the intracellular. IMP:L-aspartate ligase (GDP-forming) (EC 6.3.4.4), encoded by Spica_1848 or MetaCyc_GHIK_1901_MONOMER. KEGG R01135.
- AMP + fumarate(2-) ⇌ N(6)-(1,2-dicarboxylatoethyl)-AMP(4-) in the intracellular. N6-(1,2-dicarboxyethyl)AMP AMP-lyase (fumarate-forming) (EC 4.3.2.2), encoded by Spica_1850 or MetaCyc_GHIK_1903_MONOMER. KEGG R01083.
- A 3'-phosphopolynucleotide + phosphate ⇌ GDP(2-) + A 3'-phosphopolynucleotide in the intracellular. polyribonucleotide:phosphate guanylyltransferase (EC 2.7.7.8), encoded by Spica_1358. KEGG R00439.
- A 3'-phosphopolynucleotide + phosphate ⇌ A 3'-phosphopolynucleotide + ADP in the intracellular. polyribonucleotide:phosphate adenylyltransferase (EC 2.7.7.8), encoded by Spica_1358. KEGG R00437.
- ATP + A 3'-phosphopolynucleotide ⇌ diphosphate(3-) + A 3'-phosphopolynucleotide in the intracellular. ATP:polynucleotide adenylyltransferase (EC 2.7.7.19, 2.7.7.48, 2.7.7.6), encoded by Spica_0379 or Spica_0380 or Spica_0410 or Spica_1197. KEGG R00435.
- A 3'-phosphopolynucleotide + GTP ⇌ diphosphate(3-) + A 3'-phosphopolynucleotide in the intracellular. GTP:RNA guanylyltransferase (DNA-directed) (EC 2.7.7.48, 2.7.7.6), encoded by Spica_0379 or Spica_0380 or Spica_0410 or Spica_1197. KEGG R00441.
- ATP ⇌ diphosphate(3-) + 3',5'-cyclic AMP(1-) in the intracellular. ATP diphosphate-lyase (cyclizing; 3',5'-cyclic-AMP-forming) (EC 4.6.1.1), encoded by Spica_1024 or MetaCyc_GHIK_327_MONOMER or MetaCyc_GHIK_1053_MONOMER or MetaCyc_GHIK_1559_MONOMER or MetaCyc_GHIK_2623_MONOMER or MetaCyc_GHIK_1029_MONOMER. KEGG R00089.
- diphosphate(3-) + DNA ⇌ dATP + DNA in the intracellular. Deoxyadenosine 5'-triphosphate:DNA deoxynucleotidyltransferase (DNA-directed) (EC 2.7.7.7), encoded by Spica_0002 or Spica_0203 or Spica_0450 or Spica_1028 or Spica_1412 or Spica_1511 or Spica_1964 or Spica_2582. KEGG R00375.
- thioredoxin + ATP ⇌ thioredoxin disulfide + H2O + dATP in the intracellular. 2'-Deoxyadenosine 5'-triphosphate:oxydized-thioredoxin 2'-oxidoreductase (EC 1.17.4.2), encoded by Spica_1106. KEGG R02014.
- ATP + dADP ⇌ dATP + ADP in the intracellular. ATP:dADP phosphotransferase (EC 2.7.4.6), encoded by Spica_0493 or Spica_0776 or MetaCyc_GHIK_861_MONOMER or MetaCyc_GHIK_513_MONOMER. KEGG R01137.
- pyruvate + dATP ⇌ H(+) + dADP + phosphoenolpyruvate in the intracellular. dATP:pyruvate 2-O-phosphotransferase (EC 2.7.1.40), encoded by Spica_0776 or Spica_0493. KEGG R01138.
- thioredoxin + ADP ⇌ thioredoxin disulfide + H2O + dADP in the intracellular. 2'-Deoxyadenosine 5'-diphosphate:oxidized-thioredoxin 2'-oxidoreductase (EC 1.17.4.1), encoded by Spica_1974. KEGG R02017.
- dADP + ADP ⇌ ATP + dAMP in the intracellular. ATP:dAMP phosphotransferase (EC 2.7.4.11, 2.7.4.3), encoded by Spica_1979. KEGG R01547.
- H2O + dAMP ⇌ 2'-deoxyadenosine + phosphate in the intracellular. 2'-Deoxyadenosine 5'-monophosphate phosphohydrolase (EC 3.1.3.5), encoded by Spica_0137 or Spica_2180. KEGG R02088.
- adenine + 2-deoxy-alpha-D-ribose 1-phosphate(2-) ⇌ 2'-deoxyadenosine + phosphate in the intracellular. Deoxyadenosine:orthophosphate ribosyltransferase (EC 2.4.2.1, 2.4.2.4), encoded by Spica_0370 or Spica_0760. KEGG R02557.
- H(+) + dAMP + ADP ⇌ ATP + 2'-deoxyadenosine in the intracellular. ATP:deoxyadenosine 5'-phosphotransferase (EC 2.7.1.74, 2.7.1.76), encoded by Spica_0137 or Spica_2180. KEGG R02089.
- pyruvate + dGTP(3-) ⇌ H(+) + dGDP + phosphoenolpyruvate in the intracellular. dGTP:pyruvate 2-O-phosphotransferase (EC 2.7.1.40), encoded by Spica_0776 or Spica_0493. KEGG R01858.
- adenine + 5-phosphoribosyl diphosphate ⇌ diphosphate(3-) + AMP in the intracellular. AMP:diphosphate phospho-D-ribosyltransferase (EC 2.4.2.7, 2.4.2.8), encoded by Spica_0778 or MetaCyc_GHIK_800_MONOMER. KEGG R00190.
- 2 H(+) + diphosphate(3-) + GMP(3-) + AMP ⇌ NH4(+) + 5'-xanthylate(2-) + ATP in the intracellular. Xanthosine-5'-phosphate:ammonia ligase (AMP-forming) (EC 6.3.4.1, 6.3.5.2), encoded by Spica_1847 or MetaCyc_GHIK_1900_MONOMER. KEGG R01230.
- H(+) + H2O + guanine ⇌ NH4(+) + 9H-xanthine in the intracellular. Guanine aminohydrolase (EC 3.5.4.3), no gene assigned. KEGG R01676.
- 9H-xanthine + alpha-D-ribose 1-phosphate(2-) ⇌ xanthosine + phosphate in the intracellular. Xanthosine:orthophosphate ribosyltransferase (EC 2.4.2.-, 2.4.2.1), encoded by Spica_0370 or Spica_0760 or MetaCyc_GHIK_379_MONOMER or MetaCyc_GHIK_780_MONOMER. KEGG R02297.
- H2O + 5'-xanthylate(2-) ⇌ xanthosine + phosphate in the intracellular. Xanthosine 5'-phosphate phosphohydrolase (EC 3.1.3.5), encoded by Spica_0137 or Spica_2180 or MetaCyc_GHIK_138_MONOMER. KEGG R02719.
- H2O + hypoxanthine + NAD(+) ⇌ H(+) + NADH(2-) + 9H-xanthine in the intracellular. hypoxanthine:NAD+ oxidoreductase (EC 1.1.1.204, 1.17.1.4), encoded by MetaCyc_GHIK_1493_MONOMER. KEGG R01768.
- H(+) + NADH(2-) + 5'-xanthylate(2-) ⇌ IMP(2-) + H2O + NAD(+) in the intracellular. IMP:NAD+ oxidoreductase (EC 1.1.1.205), encoded by Spica_1849 or MetaCyc_GHIK_1902_MONOMER. KEGG R01130.
- H2O + ITP(3-) ⇌ H(+) + diphosphate(3-) + IMP(2-) in the intracellular. Inosine 5'-triphosphate pyrophosphohydrolase (EC 3.6.1.-, 3.6.1.19, 3.6.1.8), encoded by Spica_1254. KEGG R00720.
- IMP(2-) + H2O ⇌ 5-formamido-1-(5-phospho-D-ribosyl)imidazole-4-carboxamide(2-) in the intracellular. IMP 1,2-hydrolase (decyclizing) (EC 2.1.2.3, 3.5.4.10), encoded by Spica_2417 or MetaCyc_GHIK_2474_MONOMER. KEGG R01127.
- 10-formyltetrahydrofolate(2-) + 5-amino-1-(5-phospho-D-ribosyl)imidazole-4-carboxamide(2-) ⇌ 5-formamido-1-(5-phospho-D-ribosyl)imidazole-4-carboxamide(2-) + (6S)-5,6,7,8-tetrahydrofolate in the intracellular. 10-Formyltetrahydrofolate:5'-phosphoribosyl-5-amino-4-imidazolecarboxamide formyltransferase (EC 2.1.2.3), encoded by Spica_2417 or Spica_2416 or MetaCyc_GHIK_2474_MONOMER. KEGG R04560.
- ATP + 5-amino-1-(5-phospho-D-ribosyl)imidazole-4-carboxamide(2-) + formate ⇌ 5-formamido-1-(5-phospho-D-ribosyl)imidazole-4-carboxamide(2-) + ADP + phosphate in the intracellular. 5-formaminoimidazole-4-carboxamide-1-beta-D-ribofuranosyl 5'-monophosphate synthetase (EC 6.3.4.-), encoded by Spica_2417. KEGG R06975.
- H(+) + N(2)-formyl-N(1)-(5-phospho-D-ribosyl)glycinamide(2-) + (6S)-5,6,7,8-tetrahydrofolate ⇌ 10-formyltetrahydrofolate(2-) + N(1)-(5-phospho-D-ribosyl)glycinamide(1-) in the intracellular. 10-Formyltetrahydrofolate:5'-phosphoribosylglycinamide formyltransferase (EC 2.1.2.2), encoded by Spica_2416 or Spica_2417 or MetaCyc_GHIK_2473_MONOMER. KEGG R04325.
- H(+) + N(1)-(5-phospho-D-ribosyl)glycinamide(1-) + ADP + phosphate ⇌ glycine + ATP + 5-phosphonato-D-ribosylaminium(1-) in the intracellular. 5-Phospho-D-ribosylamine:glycine ligase (ADP-forming) (EC 6.3.4.13), encoded by Spica_2418 or MetaCyc_GHIK_2475_MONOMER. KEGG R04144.
- hypoxanthine + 5-phosphoribosyl diphosphate ⇌ diphosphate(3-) + IMP(2-) in the intracellular. IMP:diphosphate phospho-D-ribosyltransferase (EC 2.4.2.8), no gene assigned. KEGG R01132.
- H2O + GTP ⇌ H(+) + diphosphate(3-) + GMP(3-) in the intracellular. GTP diphosphohydrolase (diphosphate-forming) (EC 3.5.4.25, 3.6.1.19, 3.6.1.55, 3.6.1.8, 3.6.1.9), encoded by Spica_1254. KEGG R00426.
- guanosine + phosphate ⇌ GMP(3-) + H2O in the intracellular. Guanosine 5'-monophosphate phosphohydrolase (EC 3.1.3.1, 3.1.3.2, 3.1.3.25, 3.1.3.31, 3.1.3.5, 3.1.3.6, 3.6.1.11), encoded by Spica_0137 or Spica_2180 or MetaCyc_GHIK_138_MONOMER. KEGG R01227.
- guanine + 5-phosphoribosyl diphosphate ⇌ diphosphate(3-) + GMP(3-) in the intracellular. GMP:diphosphate 5-phospho-alpha-D-ribosyltransferase (EC 2.4.2.22, 2.4.2.7, 2.4.2.8), encoded by Spica_0778. KEGG R01229.
- H(+) + GMP(3-) + ATP ⇌ GDP(2-) + ADP in the intracellular. ATP:GMP phosphotransferase (EC 2.7.4.8), no gene assigned. KEGG R00332.
- H(+) + GTP + ADP ⇌ ATP + GDP(2-) in the intracellular. ATP:GDP phosphotransferase (EC 2.7.4.6, 2.7.4.8), encoded by Spica_0493 or Spica_0776 or MetaCyc_GHIK_861_MONOMER. KEGG R00330.
- H(+) + guanosine 3',5'-bis(diphosphate) + H2O ⇌ diphosphate(3-) + GDP(2-) in the intracellular. guanosine-3',5'-bis(diphosphate) 3'-diphosphohydrolase (EC 3.1.7.2), encoded by MetaCyc_GHIK_430_MONOMER. KEGG R00336.
- H(+) + H2O + GTP ⇌ H(+) + GDP(2-) + phosphate in the intracellular. GTP phosphohydrolase (EC 3.6.1.15, 3.6.1.3, 3.6.1.5, 3.6.5.-, 3.6.5.1, 3.6.5.2, 3.6.5.3, 3.6.5.4, 3.6.5.5, 3.6.5.6, 3.6.5.n1), encoded by MetaCyc_GHIK_1315_MONOMER. KEGG R00335.
- H(+) + diphosphate(3-) + 5'-xanthylate(2-) ⇌ XTP(3-) + H2O in the intracellular. XTP pyrophosphohydrolase (EC 3.6.1.-, 3.6.1.19), encoded by Spica_1254. KEGG R02720.
- dITP + H2O ⇌ H(+) + diphosphate(3-) + dIMP in the intracellular. 2'-Deoxyinosine-5'-triphosphate pyrophosphohydrolase (EC 3.6.1.-, 3.6.1.19), encoded by Spica_1254. KEGG R03531.
- diphosphate(3-) + 3',5'-cyclic GMP(1-) ⇌ GTP in the intracellular. GTP diphosphate-lyase (cyclizing; 3',5'-cyclic-GMP-forming) (EC 4.6.1.1, 4.6.1.2), encoded by Spica_1024 or MetaCyc_GHIK_327_MONOMER or MetaCyc_GHIK_1559_MONOMER or MetaCyc_GHIK_2623_MONOMER. KEGG R00434.
- 5-phosphoribosyl diphosphate + 5-amino-4-imidazolecarboxyamide ⇌ diphosphate(3-) + 5-amino-1-(5-phospho-D-ribosyl)imidazole-4-carboxamide(2-) in the intracellular. 1-(5'-Phosphoribosyl)-5-amino-4-imidazolecarboxamide:pyrophosphate phosphoribosyltransferase (EC 2.4.2.7), encoded by Spica_0778. KEGG R04378.
- (2S)-2-[5-amino-1-(5-O-phosphonato-beta-D-ribosyl)imidazole-4-carboxamido]succinate ⇌ 5-amino-1-(5-phospho-D-ribosyl)imidazole-4-carboxamide(2-) + fumarate(2-) in the intracellular. 1-(5'-Phosphoribosyl)-5-amino-4-(N-succinocarboxamide)-imidazole AMP-lyase (EC 4.3.2.2), encoded by Spica_1850 or MetaCyc_GHIK_1903_MONOMER. KEGG R04559.
- 9H-xanthine + 5-phosphoribosyl diphosphate ⇌ diphosphate(3-) + 5'-xanthylate(2-) in the intracellular. XMP:pyrophosphate phosphoribosyltransferase (EC 2.4.2.22, 2.4.2.8), no gene assigned. KEGG R02142.
- hypoxanthine + alpha-D-ribose 1-phosphate(2-) ⇌ inosine + phosphate in the intracellular. inosine:phosphate alpha-D-ribosyltransferase (EC 2.4.2.1, 2.4.2.15, 2.4.2.44), encoded by Spica_0370 or Spica_0760 or MetaCyc_GHIK_379_MONOMER or MetaCyc_GHIK_780_MONOMER. KEGG R01863.
- H(+) + AMP + 5-phosphoribosyl diphosphate ⇌ ATP + D-ribose 5-phosphate in the intracellular. ATP:D-ribose-5-phosphate diphosphotransferase (EC 2.7.6.1), encoded by Spica_0275 or Spica_1372 or MetaCyc_GHIK_282_MONOMER or MetaCyc_GHIK_1412_MONOMER. KEGG R01049.
- alpha-D-ribose 1-phosphate(2-) ⇌ D-ribose 5-phosphate in the intracellular. D-Ribose 1,5-phosphomutase (EC 5.4.2.2, 5.4.2.7), encoded by Spica_1029. KEGG R01057.
- H(+) + (2S)-2-[5-amino-1-(5-O-phosphonato-beta-D-ribosyl)imidazole-4-carboxamido]succinate + ADP + phosphate ⇌ ATP + L-aspartate(1-) + 5-amino-1-(5-phosphonato-D-ribosyl)imidazole-4-carboxylate in the intracellular. 1-(5-Phosphoribosyl)-5-amino-4-carboxyimidazole:L-aspartate ligase (ADP-forming) (EC 6.3.2.6), encoded by Spica_2413 or MetaCyc_GHIK_2470_MONOMER. KEGG R04591.
- 5-amino-1-(5-phosphonato-D-ribosyl)imidazole-4-carboxylate ⇌ 5-carboxylatoamino-1-(5-O-phosphonato-D-ribosyl)imidazole(3-) in the intracellular. 5-carboxyamino-1-(5-phospho-D-ribosyl)imidazole carboxymutase (EC 5.4.99.18), encoded by Spica_2464 or MetaCyc_GHIK_2521_MONOMER. KEGG R07405.
- ATP + ADP ⇌ ATP + ADP in the intracellular. ATP:ADP phosphatransferase (EC 2.4.2.12, 2.7.4.6, 3.6.4.10), encoded by Spica_0493 or Spica_0776. KEGG R00124.
- AMP + ATP ⇌ 2 ADP in the intracellular. ATP:AMP phosphotransferase (EC 2.7.4.3), encoded by Spica_1979 or MetaCyc_GHIK_2032_MONOMER. KEGG R00127.
- H(+) + ATP + IDP ⇌ ITP(3-) + ADP in the intracellular. ATP:IDP phosphotransferase (EC 2.7.4.6), encoded by Spica_0493. KEGG R00722.
- 2 H(+) + guanosine 3',5'-bis(diphosphate) + phosphate ⇌ H(+) + guanosine 3'-diphosphate 5'-triphosphate + H2O in the intracellular. guanosine 3'-diphosphate 5'-triphosphate 5'-phosphohydrolase (EC 3.6.1.11, 3.6.1.40), encoded by Spica_2588. KEGG R03409.
- H(+) + AMP + guanosine 3'-diphosphate 5'-triphosphate ⇌ ATP + GTP in the intracellular. ATP:GTP 3'-diphosphotransferase (EC 2.7.6.5), encoded by Spica_0419 or MetaCyc_GHIK_430_MONOMER. KEGG R00429.
- H2O + 2',3'-cyclic GMP ⇌ H(+) + 3'-GMP in the intracellular. 2',3'-Cyclic GMP 3'-nucleotidohydrolase (EC 3.1.4.16), encoded by Spica_1845. KEGG R05135.
- H2O + 2',3'-cyclic AMP ⇌ H(+) + 3'-AMP in the intracellular. 2',3'-Cyclic AMP 3'-nucleotidohydrolase (EC 3.1.4.16), encoded by Spica_1845. KEGG R03537.
- dIDP + ATP ⇌ dITP + ADP in the intracellular. ATP:dIDP phosphotransferase (EC 2.7.4.6), encoded by Spica_0493. KEGG R03530.
- H2O + ATP ⇌ H(+) + ADP + phosphate in the intracellular. ATP phosphohydrolase (EC 3.6.3.6), encoded by Spica_1499 or Spica_1500 or Spica_1501 or Spica_1502 or Spica_1503 or Spica_1505 or Spica_1814 or Spica_1815 or Spica_1816 or Spica_1818 or Spica_1819 or Spica_1820 or Spica_1821 or MetaCyc_GHIK_476_MONOMER or MetaCyc_GHIK_819_MONOMER or MetaCyc_GHIK_293_MONOMER or MetaCyc_GHIK_559_MONOMER or MetaCyc_GHIK_1002_MONOMER or MetaCyc_GHIK_1283_MONOMER or MetaCyc_GHIK_2366_MONOMER or MetaCyc_GHIK_2372_MONOMER or MetaCyc_GHIK_2439_MONOMER or MetaCyc_GHIK_2912_MONOMER or MetaCyc_GHIK_1294_MONOMER. KEGG R00086.
- H(+) + AMP + ADP ⇌ adenosine + ATP in the intracellular. ATP:adenosine 5'-phosphotransferase (EC 2.7.1.20, 2.7.1.74), encoded by Spica_0137 or Spica_2180. KEGG R00185.
- adenosine + phosphate ⇌ AMP + H2O in the intracellular. Adenosine 5'-monophosphate phosphohydrolase (EC 3.1.3.1, 3.1.3.2, 3.1.3.31, 3.1.3.5, 3.1.3.6, 3.6.1.11, 3.6.1.5, 3.6.1.9), encoded by Spica_0137 or Spica_2180 or MetaCyc_GHIK_138_MONOMER. KEGG R00183.
- adenosine + phosphate ⇌ adenine + alpha-D-ribose 1-phosphate(2-) in the intracellular. Adenosine:phosphate alpha-D-ribosyltransferase (EC 2.4.2.1, 2.4.2.28), encoded by Spica_0370 or Spica_0760 or MetaCyc_GHIK_379_MONOMER or MetaCyc_GHIK_780_MONOMER. KEGG R01561.
- H2O + adenosine ⇌ adenine + beta-D-ribose in the intracellular. Adenosine ribohydrolase (EC 3.2.2.1, 3.2.2.7, 3.2.2.8), encoded by Spica_0370 or Spica_0760. KEGG R01245.
- guanine + alpha-D-ribose 1-phosphate(2-) ⇌ guanosine + phosphate in the intracellular. guanosine:phosphate alpha-D-ribosyltransferase (EC 2.4.2.1, 2.4.2.15), encoded by Spica_0370 or Spica_0760 or MetaCyc_GHIK_379_MONOMER or MetaCyc_GHIK_780_MONOMER. KEGG R02147.
- urea + glyoxylate ⇌ (-)-ureidoglycolate in the intracellular. (S)-ureidoglycolate urea-lyase (glyoxylate-forming) (EC 4.3.2.3), encoded by MetaCyc_GHIK_1284_MONOMER. KEGG R00776.

Genes: Spica_0776, Spica_0493, MetaCyc_GHIK_798_MONOMER, Spica_0275, Spica_1372, MetaCyc_GHIK_282_MONOMER, MetaCyc_GHIK_1412_MONOMER, Spica_1029, Spica_1974, Spica_2414, MetaCyc_GHIK_2471_MONOMER, Spica_2418, MetaCyc_GHIK_2475_MONOMER, Spica_2416, Spica_2417, MetaCyc_GHIK_2473_MONOMER, Spica_2415, MetaCyc_GHIK_2472_MONOMER, MetaCyc_GHIK_2474_MONOMER, Spica_1850, MetaCyc_GHIK_1903_MONOMER, Spica_2413, MetaCyc_GHIK_2470_MONOMER, Spica_1358, Spica_1024, MetaCyc_GHIK_327_MONOMER, MetaCyc_GHIK_1053_MONOMER, MetaCyc_GHIK_1559_MONOMER, MetaCyc_GHIK_2623_MONOMER, MetaCyc_GHIK_1029_MONOMER, Spica_0379, Spica_0380, Spica_0410, Spica_1197, Spica_1106, Spica_0002, Spica_0203, Spica_0450, Spica_1028, Spica_1412, Spica_1511, Spica_1964, Spica_2582, MetaCyc_GHIK_861_MONOMER, MetaCyc_GHIK_513_MONOMER, Spica_1979, MetaCyc_GHIK_2032_MONOMER, Spica_1848, MetaCyc_GHIK_1901_MONOMER, Spica_0137, Spica_2180, MetaCyc_GHIK_138_MONOMER, Spica_0778, MetaCyc_GHIK_800_MONOMER, Spica_0423, MetaCyc_GHIK_434_MONOMER, Spica_0370, Spica_0760, MetaCyc_GHIK_379_MONOMER, MetaCyc_GHIK_780_MONOMER, Spica_1849, MetaCyc_GHIK_1902_MONOMER, Spica_1847, MetaCyc_GHIK_1900_MONOMER, MetaCyc_GHIK_960_MONOMER, Spica_2588, Spica_0419, MetaCyc_GHIK_430_MONOMER, Spica_2398, MetaCyc_GHIK_2455_MONOMER, Spica_1254, Spica_1845, Spica_2463, MetaCyc_GHIK_2520_MONOMER, Spica_2464, MetaCyc_GHIK_2521_MONOMER, Spica_1499, Spica_1500, Spica_1501, Spica_1502, Spica_1503, Spica_1505, Spica_1814, Spica_1815, Spica_1816, Spica_1818, Spica_1819, Spica_1820, Spica_1821, MetaCyc_GHIK_476_MONOMER, MetaCyc_GHIK_819_MONOMER, MetaCyc_GHIK_293_MONOMER, MetaCyc_GHIK_559_MONOMER, MetaCyc_GHIK_1002_MONOMER, MetaCyc_GHIK_1283_MONOMER, MetaCyc_GHIK_2366_MONOMER, MetaCyc_GHIK_2372_MONOMER, MetaCyc_GHIK_2439_MONOMER, MetaCyc_GHIK_2912_MONOMER, MetaCyc_GHIK_1294_MONOMER, MetaCyc_GHIK_1493_MONOMER, MetaCyc_GHIK_1315_MONOMER, MetaCyc_GHIK_1284_MONOMER